# Selenocompound metabolism - Escherichia coli O6:K2:H1 CFT073 (UPEC)
KEGG pathway ecc00450
Organism: Escherichia coli O6:K2:H1 CFT073 (UPEC) (Prokaryotes > Bacteria > Enterobacteria > Escherichia)
Projected from a reference pathway through KEGG orthologs, so not all of it need apply to this organism.
Class: Metabolism > Metabolism of other amino acids

Reactions
* L-Selenocysteine => L-Alanine + Hydrogen selenide. L-Selenocysteine + Reduced acceptor <=> Hydrogen selenide + L-Alanine + Acceptor (R03599, EC 4.4.1.16). Catalysed by cysteine desulfurase / selenocysteine lyase: c2075.
* Hydrogen selenide => Selenophosphoric acid. ATP + Hydrogen selenide + H2O <=> AMP + Selenophosphoric acid + Orthophosphate (R03595, EC 2.7.9.3). Catalysed by selenide, water dikinase: selD (c2167).
* L-Seryl-tRNA(Sec) + Selenophosphoric acid => L-Selenocysteinyl-tRNA(Sec). L-Seryl-tRNA(Sec) + Selenophosphoric acid <=> L-Selenocysteinyl-tRNA(Sec) + Orthophosphate (R08219, EC 2.9.1.1). Catalysed by L-seryl-tRNA(Ser) seleniumtransferase: selA (c4412).
* Selenate => Adenylyl selenate. ATP + Selenate <=> Diphosphate + Adenylyl selenate (R04929, EC 2.7.7.4). Catalysed by sulfate adenylyltransferase subunit 1: cysN (c3318); sulfate adenylyltransferase subunit 2: cysD (c3319).
* L-Selenocysteine => L-Selenocystathionine. O-Phosphorylhomoserine + L-Selenocysteine <=> L-Selenocystathionine + Orthophosphate (R04944, EC 2.5.1.48). Catalysed by cystathionine gamma-synthase: metB (c4892).
* L-Selenocystathionine => Selenohomocysteine. L-Selenocystathionine + H2O <=> Selenohomocysteine + Ammonia + Pyruvate (R04941, EC 4.4.1.13). Catalysed by cysteine-S-conjugate beta-lyase: metC (c3742); cysteine-S-conjugate beta-lyase: c1175, malY (c2014), c3407.
* Selenohomocysteine => L-Selenomethionine. Selenohomocysteine + 5-Methyltetrahydropteroyltri-L-glutamate <=> L-Selenomethionine + Tetrahydropteroyltri-L-glutamate (R09365, EC 2.1.1.13, 2.1.1.14). Catalysed by 5-methyltetrahydrofolate--homocysteine methyltransferase: metH (c4976); 5-methyltetrahydropteroyltriglutamate--homocysteine methyltransferase: metE (c4751).
* L-Selenomethionine => Selenomethionyl-tRNA(Met). ATP + L-Selenomethionine + tRNA(Met) <=> AMP + Diphosphate + Selenomethionyl-tRNA(Met) (R04773, EC 6.1.1.10). Catalysed by methionyl-tRNA synthetase: metG (c2642).
* L-Selenocysteine => L-Selenocystathionine. O-Succinyl-L-homoserine + L-Selenocysteine <=> L-Selenocystathionine + Succinate (R04946, EC 2.5.1.48). Catalysed by cystathionine gamma-synthase: metB.
* Selenate => Selenite. Selenite + H2O + Ferricytochrome c <=> Selenate + Ferrocytochrome c (R07229, EC 1.97.1.9). Catalysed by Tat-targeted selenate reductase subunit YnfE: ynfE (c1977); Tat-targeted selenate reductase subunit YnfF: ynfF (c1978); putative selenate reductase: ygfK (c3456); putative selenate reductase molybdopterin-binding subunit: c3459; putative selenate reductase FAD-binding subunit: ygfM (c3458).
* Selenite => Hydrogen selenide. Hydrogen selenide + 3 NADP+ + 3 H2O <=> Selenite + 3 NADPH + 5 H+ (R03596, EC 1.8.1.9). Catalysed by thioredoxin reductase (NADPH): trxB (c1025).
* Methylselenic acid => Methaneselenol. 2 NADPH + 2 H+ + Methylselenic acid <=> 2 NADP+ + 2 H2O + Methaneselenol (R09372, EC 1.8.1.9). Catalysed by thioredoxin reductase (NADPH): trxB.
